Drug metabolism - cytochrome P450 in Lactobacillus taiwanensis
Subsystem of Lactobacillus taiwanensis strain 114e (Tjmoutinho/Lactobacillus), a genome-scale metabolic model of Lactobacillus taiwanensis. It holds 3 reactions and 3 genes.
The model file names no subsystems; reactions are grouped by the subsystem or pathway that their identifiers have in BiGG, VMH, KEGG or MetaCyc, so a group may be only a fragment of its pathway.

1. 4-hydroxy-5-phenyltetrahydro-1,3-oxazin-2-one:NAD+ oxidoreductase, EC 1.1.1.1
   NAD + 4-Hydroxy-5-phenyltetrahydro-1,3-oxazin-2-one <-> NADH + H+ + 5-Phenyl-1,3-oxazinane-2,4-dione  (cytosol)
   Genes: 508451_._14_._peg_._1391 or 508451_._14_._peg_._1418 or 508451_._14_._peg_._1798

2. alcophosphamide:NAD+ oxidoreductase, EC 1.1.1.1
   NADH + H+ + Aldophosphamide <-> NAD + Alcophosphamide  (cytosol)
   Genes: 508451_._14_._peg_._1391 or 508451_._14_._peg_._1418 or 508451_._14_._peg_._1798

3. 2-phenyl-1,3-propanediol monocarbamate:NAD+ oxidoreductase, EC 1.1.1.1
   NAD + 2-Phenyl-1,3-propanediol monocarbamate <-> NADH + H+ + 3-Carbamoyl-2-phenylpropionaldehyde  (cytosol)
   Genes: 508451_._14_._peg_._1391 or 508451_._14_._peg_._1418 or 508451_._14_._peg_._1798